A KEGG organism pathway
Organism: Streptomyces sp. ID38640 (Prokaryotes > Bacteria > Actinomycetota > Streptomyces)
Projected from a reference pathway through KEGG orthologs, so not all of it need apply to this organism.
Only part of this genome's gene assignments is listed here.

Genes:
* mmuM (G7Z12_04750): homocysteine S-methyltransferase [K00547; EC 2.1.1.10]
* metH (G7Z12_29800): 5-methyltetrahydrofolate--homocysteine methyltransferase [K00548; EC 2.1.1.13]

This pathway is Folate transport and metabolism - Streptomyces sp. ID38640.
KEGG pathway stid04981
Class: Organismal Systems > Digestive system
